One subsystem of AGORA2 Mycoplasma hominis ATCC 23114, a genome-scale metabolic model of Mycoplasma hominis ATCC 23114, version 2.01: 6 reactions and 1 gene.
Reactions are grouped by the subsystem they have in other AGORA2 strains.

1. acyl-carrier protein synthase, EC 2.7.8.7
   apoprotein + Coenzyme A → acyl carrier protein + proton + adenosine 3,5-bismonophosphate(4-)  (cytoplasm)
   Genes: g.26459.CDS.417

2. Pantothenate Kinase, EC 2.7.1.33
   ATP + (R)-Pantothenate → D-4-Phosphopantothenate + ADP + proton  (cytoplasm)

3. Phosphopantothenate-Cysteine Ligase, EC 6.3.2.-, 6.3.2.5
   D-4-Phosphopantothenate + ATP + L-cysteine → N-((R)-4-Phosphopantothenoyl)-L-cysteine + AMP + proton + Diphosphate  (cytoplasm)

4. Phosphopantothenoylcysteine Decarboxylase, EC 4.1.1.36
   N-((R)-4-Phosphopantothenoyl)-L-cysteine + proton → Carbon dioxide + Pantetheine 4-phosphate  (cytoplasm)

5. Phosphopantetheine Adenylyltransferase (Ec 2.7.7.3)
   ATP + proton + Pantetheine 4-phosphate → Dephospho-CoA + Diphosphate  (cytoplasm)

6. Dephospho Coenzyme A Kinase, EC 2.7.1.24
   ATP + Dephospho-CoA → ADP + Coenzyme A + proton  (cytoplasm)

Subsystem: CoA synthesis